Lysine degradation in an organism or community that the file does not name
Subsystem of rm_C_griseus (natJimenez/eukaryo_methods), a genome-scale metabolic model of an organism or community that the file does not name. It holds 9 reactions and 11 genes.
The model file names no subsystems; reactions are grouped by the subsystem or pathway that their identifiers have in BiGG, VMH, KEGG or MetaCyc, so a group may be only a fragment of its pathway.

- 2-oxoglutarate + L-lysine + NADPH + H+ => NADP+ + L-saccharopine + H2O in the system. L-lysine-alpha-ketoglutarate reductase;lysine-ketoglutarate reductase (EC 1.5.1.8), encoded by EGW06535.1. Rhea 19375; KEGG R00716.
- NAD+ + L-saccharopine + H2O => (S)-2-amino-6-oxohexanoate + L-glutamate + NADH + H+ in the system. saccharopine dehydrogenase (EC 1.5.1.9), encoded by EGW06535.1. Rhea 24521; KEGG R02313.
- (S)-2-amino-6-oxohexanoate + NAD-P-OR-NOP + H2O => L-2-aminoadipate + NADH-P-OR-NOP + 2 H+ in the system. alpha-aminoadipic semialdehyde dehydrogenase (EC 1.2.1.31), encoded by EGV92911.1 or EGW14282.1. Rhea 12306; KEGG R03103.
- 1-piperideine-2-carboxylate + NADH-P-OR-NOP + 2 H+ => L-pipecolate + NAD-P-OR-NOP in the system. Delta1-piperideine-2-carboxylate reductase;ketimine reductase (EC 1.5.1.1), encoded by EGW07613.1. Rhea 12526; KEGG R02203.
- L-pipecolate + oxygen => 1-piperideine 6-carboxylate + hydrogen peroxide + H+ in the system. L-pipecolate oxidase (EC 1.5.3.7), encoded by EGW14985.1. Rhea 11993; KEGG R02204.
- 2-oxoglutarate + N6,N6,N6-trimethyl-L-lysine + oxygen => 3-hydroxy-N6,N6,N6-trimethyl-L-lysine + CO2 + succinate in the system. epsilon-N-trimethyllysine hydroxylase;trimethyllysine dioxygenase (EC 1.14.11.8), encoded by EGV92112.1. Rhea 14182; KEGG R03451.
- UDP-alpha-D-galactose + PROCOLLAGEN-5-HYDROXY-L-LYSINE => PROCOLLAGEN-5-GALACTOSYLOXY-L-LYSINE + H+ + UDP in the system. procollagen galactosyltransferase (EC 2.4.1.50), encoded by EGV97474.1 or EGW00178.1 or EGW08696.1. KEGG R03380.
- 4-trimethylammoniobutanal + NAD+ + H2O => gamma-butyrobetaine + NADH + 2 H+ in the system. gamma-trimethylaminobutyraldehyde dehydrogenase;4-trimethylaminobutyraldehyde dehydrogenase (EC 1.2.1.47), encoded by EGV92923.1. Rhea 17986; KEGG R03283.
- ETF-Oxidized + glutaryl-CoA + 2 H+ => CO2 + crotonyl-CoA + ETF-Reduced in the system. glutaryl-CoA dehydrogenase (EC 1.3.8.6), encoded by EGW00611.1. Rhea 13389; KEGG R02488.